One subsystem of KBase model GCF_000347695.1, a genome-scale metabolic model of Bifidobacterium thermophilum RBL67: 7 reactions and 6 genes.
The model file names no subsystems; reactions are grouped by the subsystem or pathway that their identifiers have in BiGG, VMH, KEGG or MetaCyc, so a group may be only a fragment of its pathway.

- H2O + LACT ⇌ D-Glucose + Galactose in the cytosol. Lactose galactohydrolase (EC 3.2.1.108, 3.2.1.23), encoded by D805_RS05720 and D805_RS03170 and D805_RS01700.
- H2O + Maltopentaose ⇌ D-Glucose + Maltotetraose in the cytosol. Maltodextrin glucosidase (maltopentaose), encoded by D805_RS08440.
- H2O + Maltohexaose ⇌ D-Glucose + Maltopentaose in the cytosol. Maltodextrin glucosidase (maltohexaose), encoded by D805_RS08440.
- H2O + Maltotetraose ⇌ D-Glucose + Amylotriose in the cytosol. Maltodextrin glucosidase (maltotetraose), encoded by D805_RS08440.
- H2O + Maltoheptaose ⇌ D-Glucose + Maltohexaose in the cytosol. Maltodextrin glucosidase (maltoheptaose), encoded by D805_RS08440.
- Maltose + Maltohexaose ⇌ D-Glucose + Maltoheptaose in the cytosol. Amylomaltase (maltohexaose) (EC 2.4.1.25), encoded by D805_RS06765 and D805_RS07905.
- 2 H+ + UMP + N-Acetyl-D-glucosamine1-phosphate → H2O + UDP-N-acetylglucosamine in the cytosol. UDP-N-acetyl-D-glucosamine pyrophosphohydrolase (periplasm) (EC 3.6.1.45), no gene assigned.

Subsystem: Alternate Carbon Metabolism